Pathway: Nitrogen cycle - Porphyromonas gingivalis W83
KEGG pathway pgi01310
Organism: Porphyromonas gingivalis W83 (Prokaryotes > Bacteria > Bacteroidota > Porphyromonas)
Derived from the reference map by orthology, which does not show that the pathway is active here.
Class: Pathway map

Reactions
  Nitrite => Ammonia. Ammonia + 2 H2O + 6 Ferricytochrome c <=> Nitrite + 6 Ferrocytochrome c + 6 H+ (R05712, EC 1.7.2.2). Catalysed by nitrite reductase (cytochrome c-552): nrfA (PG_1820); cytochrome c nitrite reductase small subunit: nrfH (PG_1821).
